NT5014 (franciscozorrilla/melanie_screen_GEMs): Alternate Carbon Metabolism
Organism: an organism or community that the file does not name
52 reactions and 39 genes.
The model file names no subsystems; reactions are grouped by the subsystem or pathway that their identifiers have in BiGG, VMH, KEGG or MetaCyc, so a group may be only a fragment of its pathway.

- D-Ribulose 5-phosphate <=> D-Arabinose 5-phosphate in the cytosol. Arabinose-5-phosphate isomerase (EC 5.3.1.13), encoded by NZ_DS499581_1_123.
- Acetoacetate + Acetyl-CoA => Acetoacetyl-CoA + Acetate in the cytosol. Acetyl-CoA:acetoacetyl-CoA transferase (EC 2.8.3.8), encoded by NZ_DS499580_1_291 or NZ_DS499580_1_300 or (NZ_DS499580_1_291 and NZ_DS499580_1_300).
- Methanol + NAD+ <=> Formaldehyde + H+ + NADH in the cytosol. Alcohol dehydrogenase (methanol) (EC 1.1.1.244), encoded by NZ_DS499577_1_87.
- D-Glyceraldehyde + H+ + NADH <=> Glycerol + NAD+ in the cytosol. Alcohol dehydrogenase (glycerol) (EC 1.1.1.72), encoded by NZ_DS499577_1_44.
- ATP + Glycerol => ADP + Glycerol 3-phosphate + H+ in the cytosol. Glycerol kinase (EC 2.7.1.30), no gene assigned.
- Glycerol 3-phosphate + NADP+ <=> Dihydroxyacetone phosphate + H+ + NADPH in the cytosol. Glycerol-3-phosphate dehydrogenase (NADP) (EC 1.1.1.94), encoded by NZ_DS499581_1_53.
- Dihydroxyacetone phosphate + H2O => Dihydroxyacetone + Phosphate in the cytosol. Alkaline phosphatase (EC 3.1.3.2), encoded by NZ_DS499577_1_1130.
- D-Tagatose 1,6-biphosphate <=> Dihydroxyacetone phosphate + Glyceraldehyde 3-phosphate in the cytosol. Tagatose-bisphosphate aldolase (EC 4.1.2.40), no gene assigned.
- D Arabinose <=> D-Ribulose in the cytosol. L-fucose isomerase (EC 5.3.1.3), encoded by NZ_DS499577_1_381.
- L-Arginine + H2O => L-Citrulline + Ammonium in the cytosol. Arginine deiminase (EC 3.5.3.6), encoded by NZ_DS499577_1_803.
- Acetyl-CoA + Butyrate (n-C4:0) => Acetate + Butanoyl-CoA in the cytosol. Acetyl-CoA:butyrate-CoA transferase (EC 2.8.3.8), encoded by NZ_DS499580_1_291 or NZ_DS499580_1_300 or (NZ_DS499580_1_291 and NZ_DS499580_1_300).
- H2O + Cyclic diguanosine monophosphate => H+ + 5-Phosphoguanylyl(3->5)guanosine in the cytosol. 3,5-cyclic-nucleotide phosphodiesterase, encoded by NZ_DS499579_1_385.
- 2,4-Dihydroxyhept-2-enedioate => Pyruvate + Succinic semialdehyde in the cytosol. 2,4-dihydroxyhept-2-ene-1,7-dioic acid aldolase (EC 4.1.2.52), no gene assigned.
- D-tartrate => H2O + Oxaloacetate in the cytosol. D(-)-tartrate dehydratase (EC 4.2.1.81), encoded by NZ_DS499580_1_168.
- Galactitol 1-phosphate + NAD+ <=> H+ + NADH + D-Tagatose 6-phosphate in the cytosol. Galactitol-1-phosphate dehydrogenase (EC 1.1.1.251, 1.1.1.), no gene assigned.
- ATP + D-Tagatose 6-phosphate => ADP + H+ + D-Tagatose 1,6-biphosphate in the cytosol. Phosphofructokinase (EC 2.7.1.56), encoded by NZ_DS499580_1_197.
- H+ + Hydroxypyruvate + NADH => (R)-Glycerate + NAD+ in the cytosol. Hydroxypyruvate reductase (NADH) (EC 1.1.1.81), encoded by NZ_DS499577_1_332 or NZ_DS499577_1_720 or NZ_DS499579_1_292.
- Acetyl-CoA + Hexanoate (n-C6:0) => Acetate + Hexanoyl-CoA (n-C6:0CoA) in the cytosol. Acetyl-CoA:hexanoate-CoA transferase (EC 2.8.3.8), encoded by NZ_DS499580_1_291 or NZ_DS499580_1_300 or (NZ_DS499580_1_291 and NZ_DS499580_1_300).
- H2O + Lactose => D-Galactose + D-Glucose in the cytosol. B-galactosidase (EC 3.2.1.23), encoded by NZ_DS499577_1_77 or NZ_DS499581_1_183.
- ATP + D-Galactose <=> ADP + Alpha-D-Galactose 1-phosphate + H+ in the cytosol. Galactokinase (EC 2.7.1.6), no gene assigned.
- D-Glucose <=> D-Fructose in the cytosol. Xylose isomerase (EC 5.3.1.5), no gene assigned.
- H2O + Maltoheptaose => D-Glucose + Maltohexaose in the cytosol. Maltodextrin glucosidase (maltoheptaose) (EC 3.2.1.20), encoded by NZ_DS499577_1_200.
- H2O + Maltohexaose => D-Glucose + Maltopentaose in the cytosol. Maltodextrin glucosidase (maltohexaose) (EC 3.2.1.20), encoded by NZ_DS499577_1_200.
- H2O + Maltopentaose => D-Glucose + Maltotetraose in the cytosol. Maltodextrin glucosidase (maltopentaose) (EC 3.2.1.74), encoded by NZ_DS499577_1_200.
- H2O + Maltotetraose => D-Glucose + Maltotriose in the cytosol. Maltodextrin glucosidase (maltotetraose), encoded by NZ_DS499577_1_200.
- H2O + Maltotriose => D-Glucose + Maltose in the cytosol. Maltodextrin glucosidase (maltotriose) (EC 3.2.1.20), encoded by NZ_DS499577_1_200.
- Trehalose <=> Maltose in the cytosol. Maltose trehalose isomerase (EC 5.4.99.16), encoded by NZ_DS499579_1_190.
- Succinyl-CoA => (S)-Methylmalonyl-CoA in the cytosol. Methylmalonyl-CoA mutase, encoded by NZ_DS499581_1_142.
- H+ + (S)-Methylmalonyl-CoA => CO2 + Propanoyl-CoA in the cytosol. Methylmalonyl-CoA decarboxylase (EC 4.1.1.9), no gene assigned.
- 2-Oxobutanoate + CoA + Ferredoxin (oxidized form 4:2) <=> CO2 + H+ + Propanoyl-CoA + Ferredoxin (reduced form 4:2) in the cytosol. Pyruvate synthase, encoded by NZ_DS499579_1_295 and NZ_DS499579_1_296 and NZ_DS499579_1_297 and NZ_DS499579_1_298.
- 4-Methyl-2-oxopentanoate + CoA + Ferredoxin (oxidized form 4:2) <=> CO2 + H+ + Isovaleryl-CoA + Ferredoxin (reduced form 4:2) in the cytosol. 4-methyl-2-oxopentaoate dehydrogenase (ferredoxin), encoded by NZ_DS499579_1_295 and NZ_DS499579_1_296 and NZ_DS499579_1_297 and NZ_DS499579_1_298.
- 3-Methyl-2-oxobutanoate + CoA + Ferredoxin (oxidized form 4:2) <=> CO2 + H+ + Isobutyryl-CoA + Ferredoxin (reduced form 4:2) in the cytosol. 3-methyl-2-oxobutanoate dehydrogenase (ferredoxin), encoded by NZ_DS499579_1_295 and NZ_DS499579_1_296 and NZ_DS499579_1_297 and NZ_DS499579_1_298.
- (S)-3-Methyl-2-oxopentanoate + CoA + Ferredoxin (oxidized form 4:2) <=> CO2 + H+ + 2-Methylbutanoyl-CoA + Ferredoxin (reduced form 4:2) in the cytosol. 3-methyl-2-oxopentanoate dehydrogenase (ferredoxin), encoded by NZ_DS499579_1_295 and NZ_DS499579_1_296 and NZ_DS499579_1_297 and NZ_DS499579_1_298.
- Phosphate + Propanoyl-CoA => CoA + Propanoyl phosphate in the cytosol. Phosphate acetyltransferase (EC 2.3.1.8), no gene assigned.
- ADP + Propanoyl phosphate <=> ATP + Propionate (n-C3:0) in the cytosol. Propionate kinase (EC 2.7.2.15), encoded by NZ_DS499579_1_71.
- ATP + CoA + Propionate (n-C3:0) => ADP + Phosphate + Propanoyl-CoA in the cytosol. Acetate-CoA ligase (ADP-forming) (EC 6.2.1.13), no gene assigned.
- (R)-Methylmalonyl-CoA <=> (S)-Methylmalonyl-CoA in the cytosol. Methylmalonyl-CoA epimerase (EC 5.1.99.1), encoded by NZ_DS499577_1_307.
- Succinyl-CoA => (R)-Methylmalonyl-CoA in the cytosol. Methylmalonyl-CoA mutase (EC 5.4.99.2), encoded by NZ_DS499581_1_142 or (NZ_DS499581_1_141 and NZ_DS499581_1_142).
- ATP + CoA + Phenylacetic acid => AMP + Phenylacetyl-CoA + Diphosphate in the cytosol. Phenylacetate-CoA ligase (EC 6.2.1.30), no gene assigned.
- 2-Phosphoglycolate + H2O => Glycolate + Phosphate in the cytosol. Phosphoglycolate phosphatase (EC 3.1.3.18), encoded by NZ_DS499579_1_112 or NZ_DS499579_1_154 or NZ_DS499580_1_178.
- Glycolate + Ubiquinone-8 => Glyoxylate + Ubiquinol-8 in the cytosol. Glycolate oxidase, no gene assigned.
- 2-Demethylmenaquinone 8 + Glycolate => 2-Demethylmenaquinol 8 + Glyoxylate in the cytosol. Glycolate oxidase, no gene assigned.
- D-Glucose 1-phosphate <=> D-Glucose 6-phosphate in the cytosol. Phosphoglucomutase (EC 5.4.2.5), encoded by NZ_DS499577_1_329 or NZ_DS499579_1_154.
- D-Glucose 6-phosphate + UDPglucose => H+ + Alpha,alpha'-Trehalose 6-phosphate + UDP in the cytosol. Alpha,alpha-trehalose-phosphate synthase (UDP-forming) (EC 2.4.1.15), no gene assigned.
- H2O + Alpha,alpha'-Trehalose 6-phosphate => D-Glucose 6-phosphate + D-Glucose in the cytosol. Trehalose-6-phosphate hydrolase (EC 3.2.1.93), encoded by NZ_DS499577_1_200 or NZ_DS499579_1_190.
- D-Mannose 1-phosphate <=> D-Mannose 6-phosphate in the cytosol. Phosphomannomutase (EC 5.4.2.8), encoded by NZ_DS499577_1_410 or NZ_DS499579_1_264.
- D-Mannose 6-phosphate <=> D-Fructose 6-phosphate in the cytosol. Mannose-6-phosphate isomerase (EC 5.3.1.8), encoded by NZ_DS499580_1_220.
- 2-Deoxy-D-ribose 1-phosphate <=> 2-Deoxy-D-ribose 5-phosphate in the cytosol. Phosphopentomutase 2 (deoxyribose) (EC 5.4.2.7), no gene assigned.
- 2-Deoxy-D-ribose 5-phosphate => Acetaldehyde + Glyceraldehyde 3-phosphate in the cytosol. Deoxyribose-phosphate aldolase (EC 4.1.2.4), encoded by NZ_DS499577_1_740.
- ATP + D-Ribose => ADP + H+ + Alpha-D-Ribose 5-phosphate in the cytosol. Ribokinase (EC 2.7.1.15), encoded by NZ_DS499580_1_198.
- H2O + Sucrose => D-Fructose + D-Glucose in the cytosol. Sucrose hydrolyzing enzyme (EC 3.2.1.48), encoded by NZ_DS499577_1_200.
- UDPglucose <=> UDPgalactose in the cytosol. UDPglucose 4-epimerase (EC 5.1.3.2), encoded by NZ_DS499577_1_226 or NZ_DS499577_1_556 or NZ_DS499580_1_153.